A KEGG organism pathway
Organism: Chryseobacterium oranimense (Prokaryotes > Bacteria > Bacteroidota > Chryseobacterium) (part 1 of 2)
Projected from a reference pathway through KEGG orthologs, so not all of it need apply to this organism.

Reaction sequence 1
Step 1: Pyruvate <=> (S)-2-Acetolactate. (S)-2-Acetolactate + CO2 <=> 2 Pyruvate (R00226, EC 2.2.1.6). Catalysed by acetolactate synthase I/II/III large subunit: ilvB (N0B40_09570); acetolactate synthase I/III small subunit: N0B40_09565.
Step 2: (S)-2-Acetolactate <=> 3-Hydroxy-3-methyl-2-oxobutanoic acid (R05071, EC 1.1.1.86). Catalysed by ketol-acid reductoisomerase: ilvC (N0B40_09560).
Step 3: 3-Hydroxy-3-methyl-2-oxobutanoic acid <=> (R)-2,3-Dihydroxy-3-methylbutanoate. (R)-2,3-Dihydroxy-3-methylbutanoate + NADP+ <=> 3-Hydroxy-3-methyl-2-oxobutanoic acid + NADPH + H+ (R04440, EC 1.1.1.86). Catalysed by ketol-acid reductoisomerase: ilvC.
Alternative to steps 2-3: (S)-2-Acetolactate => (R)-2,3-Dihydroxy-3-methylbutanoate. (R)-2,3-Dihydroxy-3-methylbutanoate + NADP+ <=> (S)-2-Acetolactate + NADPH + H+ (R04439, EC 1.1.1.86). Catalysed by ketol-acid reductoisomerase: ilvC.
Step 4: (R)-2,3-Dihydroxy-3-methylbutanoate <=> 3-Methyl-2-oxobutanoic acid. (R)-2,3-Dihydroxy-3-methylbutanoate <=> 3-Methyl-2-oxobutanoic acid + H2O (R04441, EC 4.2.1.9). Catalysed by dihydroxy-acid dehydratase: ilvD (N0B40_09575).
Step 5: 3-Methyl-2-oxobutanoic acid <=> L-Valine. L-Valine + 2-Oxoglutarate <=> 3-Methyl-2-oxobutanoic acid + L-Glutamate (R01214, EC 2.6.1.42). Catalysed by branched-chain amino acid aminotransferase: N0B40_07430, N0B40_09580.
Step 6: New starting compound: 2-Oxobutanoate <=> (S)-2-Aceto-2-hydroxybutanoate. Pyruvate + 2-Oxobutanoate <=> (S)-2-Aceto-2-hydroxybutanoate + CO2 (R08648, EC 2.2.1.6). Catalysed by acetolactate synthase I/II/III large subunit: ilvB; acetolactate synthase I/III small subunit: N0B40_09565.
Step 7: (S)-2-Aceto-2-hydroxybutanoate <=> (R)-3-Hydroxy-3-methyl-2-oxopentanoate (R05069, EC 1.1.1.86). Catalysed by ketol-acid reductoisomerase: ilvC.
Step 8: (R)-3-Hydroxy-3-methyl-2-oxopentanoate <=> (R)-2,3-Dihydroxy-3-methylpentanoate. (R)-2,3-Dihydroxy-3-methylpentanoate + NADP+ <=> (R)-3-Hydroxy-3-methyl-2-oxopentanoate + NADPH + H+ (R05068, EC 1.1.1.86). Catalysed by ketol-acid reductoisomerase: ilvC.
Step 9: (R)-2,3-Dihydroxy-3-methylpentanoate <=> (S)-3-Methyl-2-oxopentanoic acid. (R)-2,3-Dihydroxy-3-methylpentanoate <=> (S)-3-Methyl-2-oxopentanoic acid + H2O (R05070, EC 4.2.1.9). Catalysed by dihydroxy-acid dehydratase: ilvD.
Step 10: (S)-3-Methyl-2-oxopentanoic acid <=> L-Isoleucine. L-Isoleucine + 2-Oxoglutarate <=> (S)-3-Methyl-2-oxopentanoic acid + L-Glutamate (R02199, EC 2.6.1.42). Catalysed by branched-chain amino acid aminotransferase: N0B40_07430, N0B40_09580.

Reaction sequence 2
Step 1: 5-Phospho-alpha-D-ribose 1-diphosphate <=> 1-(5-Phospho-D-ribosyl)-ATP. 1-(5-Phospho-D-ribosyl)-ATP + Diphosphate <=> ATP + 5-Phospho-alpha-D-ribose 1-diphosphate (R01071, EC 2.4.2.17). Catalysed by ATP phosphoribosyltransferase: hisG (N0B40_06610).
Step 2: 1-(5-Phospho-D-ribosyl)-ATP <=> Phosphoribosyl-AMP. 1-(5-Phospho-D-ribosyl)-ATP + H2O <=> Phosphoribosyl-AMP + Diphosphate (R04035, EC 3.6.1.31). Catalysed by phosphoribosyl-AMP cyclohydrolase / phosphoribosyl-ATP pyrophosphohydrolase: hisIE (N0B40_06575).
Step 3: Phosphoribosyl-AMP <=> 5-(5-Phospho-D-ribosylaminoformimino)-1-(5-phosphoribosyl)-imidazole-4-carboxamide. Phosphoribosyl-AMP + H2O <=> 5-(5-Phospho-D-ribosylaminoformimino)-1-(5-phosphoribosyl)-imidazole-4-carboxamide (R04037, EC 3.5.4.19). Catalysed by phosphoribosyl-AMP cyclohydrolase / phosphoribosyl-ATP pyrophosphohydrolase: hisIE.
Step 4: 5-(5-Phospho-D-ribosylaminoformimino)-1-(5-phosphoribosyl)-imidazole-4-carboxamide <=> N-(5'-Phospho-D-1'-ribulosylformimino)-5-amino-1-(5''-phospho-D-ribosyl)-4-imidazolecarboxamide (R04640, EC 5.3.1.16). Catalysed by phosphoribosylformimino-5-aminoimidazole carboxamide ribotide isomerase: hisA (N0B40_06585).
Step 5: N-(5'-Phospho-D-1'-ribulosylformimino)-5-amino-1-(5''-phospho-D-ribosyl)-4-imidazolecarboxamide <=> D-erythro-1-(Imidazol-4-yl)glycerol 3-phosphate. N-(5'-Phospho-D-1'-ribulosylformimino)-5-amino-1-(5''-phospho-D-ribosyl)-4-imidazolecarboxamide + L-Glutamine <=> D-erythro-1-(Imidazol-4-yl)glycerol 3-phosphate + 1-(5'-Phosphoribosyl)-5-amino-4-imidazolecarboxamide + L-Glutamate (R04558, EC 4.3.2.10). Catalysed by imidazole glycerol-phosphate synthase subunit HisF: N0B40_00630, hisF (N0B40_06580); imidazole glycerol-phosphate synthase subunit HisH: hisH (N0B40_00625), hisH (N0B40_06590).
Step 6: D-erythro-1-(Imidazol-4-yl)glycerol 3-phosphate <=> 3-(Imidazol-4-yl)-2-oxopropyl phosphate. D-erythro-1-(Imidazol-4-yl)glycerol 3-phosphate <=> 3-(Imidazol-4-yl)-2-oxopropyl phosphate + H2O (R03457, EC 4.2.1.19). Catalysed by imidazoleglycerol-phosphate dehydratase / histidinol-phosphatase: hisB (N0B40_06595).
Step 7: 3-(Imidazol-4-yl)-2-oxopropyl phosphate <=> L-Histidinol phosphate. L-Histidinol phosphate + 2-Oxoglutarate <=> 3-(Imidazol-4-yl)-2-oxopropyl phosphate + L-Glutamate (R03243, EC 2.6.1.9). Catalysed by histidinol-phosphate aminotransferase: hisC (N0B40_06600).
Step 8: L-Histidinol phosphate <=> L-Histidinol. L-Histidinol phosphate + H2O <=> L-Histidinol + Orthophosphate (R03013, EC 3.1.3.15). Catalysed by imidazoleglycerol-phosphate dehydratase / histidinol-phosphatase: hisB.
Step 9: L-Histidinol <=> L-Histidinal. L-Histidinol + NAD+ <=> L-Histidinal + NADH + H+ (R03012, EC 1.1.1.23). Catalysed by histidinol dehydrogenase: hisD (N0B40_06605).
Step 10: L-Histidinal <=> L-Histidine. L-Histidinal + H2O + NAD+ <=> L-Histidine + NADH + H+ (R01163, EC 1.1.1.23). Catalysed by histidinol dehydrogenase: hisD.

Reaction sequence 3
Step 1: L-Glutamate <=> L-Glutamyl-tRNA(Glu). tRNA(Glu) + L-Glutamate + ATP <=> L-Glutamyl-tRNA(Glu) + Diphosphate + AMP (R05578, EC 6.1.1.17, 6.1.1.24). Catalysed by glutamyl-tRNA synthetase: gltX (N0B40_17995).
Step 2: L-Glutamyl-tRNA(Glu) <=> (S)-4-Amino-5-oxopentanoate. L-Glutamyl-tRNA(Glu) + NADPH + H+ <=> (S)-4-Amino-5-oxopentanoate + tRNA(Glu) + NADP+ (R04109, EC 1.2.1.70). Catalysed by glutamyl-tRNA reductase: hemA (N0B40_14825).
Step 3: (S)-4-Amino-5-oxopentanoate <=> 5-Aminolevulinate. 5-Aminolevulinate <=> (S)-4-Amino-5-oxopentanoate (R02272, EC 5.4.3.8). Catalysed by glutamate-1-semialdehyde 2,1-aminomutase: hemL (N0B40_01320).
Step 4: 5-Aminolevulinate <=> Porphobilinogen. 2 5-Aminolevulinate <=> Porphobilinogen + 2 H2O (R00036, EC 4.2.1.24). Catalysed by porphobilinogen synthase: hemB (N0B40_00780).
Step 5: Porphobilinogen <=> Hydroxymethylbilane. 4 Porphobilinogen + H2O <=> Hydroxymethylbilane + 4 Ammonia (R00084, EC 2.5.1.61). Catalysed by hydroxymethylbilane synthase: hemC (N0B40_14830).
Step 6: Hydroxymethylbilane <=> Uroporphyrinogen III. Hydroxymethylbilane <=> Uroporphyrinogen III + H2O (R03165, EC 4.2.1.75). Catalysed by uroporphyrinogen-III synthase: N0B40_14460, N0B40_14845.
Step 7: Uroporphyrinogen III <=> Coproporphyrinogen III. Uroporphyrinogen III <=> Coproporphyrinogen III + 4 CO2 (R03197, EC 4.1.1.37). Catalysed by uroporphyrinogen decarboxylase: hemE (N0B40_14850).
Step 8: Coproporphyrinogen III <=> Protoporphyrinogen IX. Coproporphyrinogen III + 2 S-Adenosyl-L-methionine <=> Protoporphyrinogen IX + 2 CO2 + 2 L-Methionine + 2 5'-Deoxyadenosine (R06895, EC 1.3.98.3). Catalysed by oxygen-independent coproporphyrinogen III oxidase: hemN (N0B40_08245).
Step 9: Protoporphyrinogen IX => Protoporphyrin. Protoporphyrinogen IX + 3 Acceptor <=> Protoporphyrin + 3 Reduced acceptor (R12605, EC 1.3.99.-). Catalysed by protoporphyrinogen IX oxidase: N0B40_09025.
Step 10: Protoporphyrin <=> Heme. Protoporphyrin + Fe2+ <=> Heme + 2 H+ (R00310, EC 4.98.1.1). Catalysed by protoporphyrin/coproporphyrin ferrochelatase: hemH (N0B40_19625).

Reaction sequence 4
Step 1: L-Glutamyl-tRNA(Glu) <=> (S)-4-Amino-5-oxopentanoate. Reaction R04109 (hemA), as in step 2 of reaction sequence 3.
Step 2: (S)-4-Amino-5-oxopentanoate <=> 5-Aminolevulinate. Reaction R02272 (hemL), as in step 3 of reaction sequence 3.
Step 3: 5-Aminolevulinate <=> Porphobilinogen. Reaction R00036 (hemB), as in step 4 of reaction sequence 3.
Step 4: Porphobilinogen <=> Hydroxymethylbilane. Reaction R00084 (hemC), as in step 5 of reaction sequence 3.
Step 5: Hydroxymethylbilane <=> Uroporphyrinogen III. Reaction R03165 (N0B40_14460, N0B40_14845), as in step 6 of reaction sequence 3.
Step 6: Uroporphyrinogen III <=> Precorrin 2. 2 S-Adenosyl-L-methionine + Uroporphyrinogen III <=> 2 S-Adenosyl-L-homocysteine + Precorrin 2 (R03194, EC 2.1.1.107). Catalysed by uroporphyrin-III C-methyltransferase / precorrin-2 dehydrogenase / sirohydrochlorin ferrochelatase: cobA (N0B40_15450).
Step 7: Precorrin 2 <=> Sirohydrochlorin. Precorrin 2 + NAD+ <=> Sirohydrochlorin + NADH + H+ (R03947, EC 1.3.1.76). Catalysed by uroporphyrin-III C-methyltransferase / precorrin-2 dehydrogenase / sirohydrochlorin ferrochelatase: cobA.
Step 8: Sirohydrochlorin <=> Siroheme. Siroheme + 2 H+ <=> Fe2+ + Sirohydrochlorin (R02864, EC 4.99.1.4). Catalysed by uroporphyrin-III C-methyltransferase / precorrin-2 dehydrogenase / sirohydrochlorin ferrochelatase: cobA.

Reaction sequence 5
Step 1: Chorismate <=> Anthranilate. Chorismate + Ammonia <=> Anthranilate + Pyruvate + H2O (R00985, EC 4.1.3.27). Catalysed by anthranilate synthase component I: N0B40_08795; anthranilate synthase component II: N0B40_08800. Alternatively: Chorismate + L-Glutamine <=> Anthranilate + Pyruvate + L-Glutamate (R00986, EC 4.1.3.27). Catalysed by anthranilate synthase component I: N0B40_08795; anthranilate synthase component II: N0B40_08800.
Step 2: Anthranilate <=> N-(5-Phospho-D-ribosyl)anthranilate. N-(5-Phospho-D-ribosyl)anthranilate + Diphosphate <=> Anthranilate + 5-Phospho-alpha-D-ribose 1-diphosphate (R01073, EC 2.4.2.18). Catalysed by anthranilate phosphoribosyltransferase: trpD (N0B40_08805).
Step 3: N-(5-Phospho-D-ribosyl)anthranilate <=> 1-(2-Carboxyphenylamino)-1-deoxy-D-ribulose 5-phosphate (R03509, EC 5.3.1.24). Catalysed by phosphoribosylanthranilate isomerase: N0B40_08815.
Step 4: 1-(2-Carboxyphenylamino)-1-deoxy-D-ribulose 5-phosphate <=> Indoleglycerol phosphate. 1-(2-Carboxyphenylamino)-1-deoxy-D-ribulose 5-phosphate <=> Indoleglycerol phosphate + CO2 + H2O (R03508, EC 4.1.1.48). Catalysed by indole-3-glycerol phosphate synthase: trpC (N0B40_08810).
Step 5: Indoleglycerol phosphate <=> L-Tryptophan. L-Serine + Indoleglycerol phosphate <=> L-Tryptophan + D-Glyceraldehyde 3-phosphate + H2O (R02722, EC 4.2.1.20). Catalysed by tryptophan synthase alpha chain: trpA (N0B40_08835); tryptophan synthase beta chain: trpB (N0B40_08830).

Reaction sequence 6
Step 1: Acetyl-CoA + Oxaloacetate <=> Citrate. Citrate + CoA <=> Acetyl-CoA + H2O + Oxaloacetate (R00351, EC 2.3.3.1). Catalysed by citrate synthase: N0B40_13275.
Step 2: Citrate <=> cis-Aconitate. Citrate <=> cis-Aconitate + H2O (R01325, EC 4.2.1.3). Catalysed by aconitate hydratase 2 / 2-methylisocitrate dehydratase: N0B40_17295; aconitate hydratase A / 2-methylisocitrate dehydratase: N0B40_17290.
Step 3: cis-Aconitate <=> Isocitrate. Isocitrate <=> cis-Aconitate + H2O (R01900, EC 4.2.1.3). Catalysed by aconitate hydratase 2 / 2-methylisocitrate dehydratase: N0B40_17295; aconitate hydratase A / 2-methylisocitrate dehydratase: N0B40_17290.
Step 4: Isocitrate <=> Glyoxylate. Isocitrate <=> Succinate + Glyoxylate (R00479, EC 4.1.3.1). Catalysed by isocitrate/methylisocitrate lyase: aceA (N0B40_19930).
Step 5: Acetyl-CoA + Glyoxylate <=> (S)-Malate. (S)-Malate + CoA <=> Acetyl-CoA + H2O + Glyoxylate (R00472, EC 2.3.3.9). Catalysed by malate synthase: aceB (N0B40_19925).
Step 6: (S)-Malate <=> Oxaloacetate. (S)-Malate + NAD+ <=> Oxaloacetate + NADH + H+ (R00342, EC 1.1.1.37). Catalysed by malate dehydrogenase: N0B40_01055.

Reaction sequence 7
Step 1: L-Aspartate <=> 4-Phospho-L-aspartate. ATP + L-Aspartate <=> ADP + 4-Phospho-L-aspartate (R00480, EC 2.7.2.4). Catalysed by aspartate kinase: N0B40_01525; bifunctional aspartokinase / homoserine dehydrogenase 1: N0B40_13120, thrA (N0B40_19525).
Step 2: 4-Phospho-L-aspartate <=> L-Aspartate 4-semialdehyde. L-Aspartate 4-semialdehyde + Orthophosphate + NADP+ <=> 4-Phospho-L-aspartate + NADPH + H+ (R02291, EC 1.2.1.11). Catalysed by aspartate-semialdehyde dehydrogenase: N0B40_14290.
Step 3: L-Aspartate 4-semialdehyde <=> L-Homoserine. L-Homoserine + NAD+ <=> L-Aspartate 4-semialdehyde + NADH + H+ (R01773, EC 1.1.1.3). Catalysed by bifunctional aspartokinase / homoserine dehydrogenase 1: N0B40_13120, thrA. Alternatively: L-Homoserine + NADP+ <=> L-Aspartate 4-semialdehyde + NADPH + H+ (R01775, EC 1.1.1.3). Catalysed by bifunctional aspartokinase / homoserine dehydrogenase 1: N0B40_13120, thrA.
Step 4: L-Homoserine <=> O-Phospho-L-homoserine. ATP + L-Homoserine <=> ADP + O-Phospho-L-homoserine (R01771, EC 2.7.1.39). Catalysed by homoserine kinase: N0B40_19520.
Step 5: O-Phospho-L-homoserine <=> L-Threonine. O-Phospho-L-homoserine + H2O <=> L-Threonine + Orthophosphate (R01466, EC 4.2.3.1). Catalysed by threonine synthase: thrC (N0B40_19515).

Reaction sequence 8 (genes listed for only part of it)
Step 1: Geranylgeranyl diphosphate <=> Prephytoene diphosphate. 2 Geranylgeranyl diphosphate <=> Diphosphate + Prephytoene diphosphate (R02065, EC 2.5.1.32). Catalysed by 15-cis-phytoene synthase: N0B40_03040.
Step 2: Prephytoene diphosphate <=> 15-cis-Phytoene. Prephytoene diphosphate <=> Diphosphate + 15-cis-Phytoene (R04218, EC 2.5.1.32). Catalysed by 15-cis-phytoene synthase: N0B40_03040.
Step 3: 15-cis-Phytoene <=> 15,9'-dicis-Phytofluene. Reaction R09653. No gene is listed for this step.
Step 4: 15,9'-dicis-Phytofluene <=> 9,15,9'-tricis-zeta-Carotene. Reaction R09654. No gene is listed for this step.
Step 5: 9,15,9'-tricis-zeta-Carotene <=> 9,9'-dicis-zeta-Carotene. Reaction R09655. No gene is listed for this step.
Step 6: 9,9'-dicis-zeta-Carotene <=> 7,9,9'-tricis-Neurosporene. Reaction R09656. No gene is listed for this step.
Step 7: 7,9,9'-tricis-Neurosporene <=> 7,9,7',9'-tetracis-Lycopene. Reaction R09658. No gene is listed for this step.
Step 8: 7,9,7',9'-tetracis-Lycopene <=> Lycopene. Reaction R07512. No gene is listed for this step.
Step 9: From the product of step 2: 15-cis-Phytoene <=> all-trans-Phytofluene. 15-cis-Phytoene + Acceptor <=> all-trans-Phytofluene + Reduced acceptor (R09692, EC 1.3.99.28, 1.3.99.29, 1.3.99.31). Catalysed by phytoene desaturase: crtI (N0B40_03035).
Step 10: all-trans-Phytofluene <=> all-trans-zeta-Carotene. all-trans-Phytofluene + Acceptor <=> all-trans-zeta-Carotene + Reduced acceptor (R04787, EC 1.3.99.28, 1.3.99.29, 1.3.99.31). Catalysed by phytoene desaturase: crtI.
Step 11: all-trans-zeta-Carotene <=> all-trans-Neurosporene. all-trans-zeta-Carotene + Reduced acceptor + Oxygen <=> all-trans-Neurosporene + 2 H2O + Acceptor (R04798, EC 1.3.99.26, 1.3.99.28, 1.3.99.31). Catalysed by phytoene desaturase: crtI.
Step 12: all-trans-Neurosporene <=> Lycopene. all-trans-Neurosporene + Reduced acceptor + Oxygen <=> Lycopene + Acceptor + 2 H2O (R04800, EC 1.3.99.26, 1.3.99.31). Catalysed by phytoene desaturase: crtI.

Reaction sequence 9
Step 1: L-Valine <=> 3-Methyl-2-oxobutanoic acid. Reaction R01214 (N0B40_07430, N0B40_09580), as in step 5 of reaction sequence 1.
Step 2: 3-Methyl-2-oxobutanoic acid <=> 2-Dehydropantoate. 5,10-Methylenetetrahydrofolate + 3-Methyl-2-oxobutanoic acid + H2O <=> Tetrahydrofolate + 2-Dehydropantoate (R01226, EC 2.1.2.11). Catalysed by 3-methyl-2-oxobutanoate hydroxymethyltransferase: panB (N0B40_17225).
Step 3: 2-Dehydropantoate <=> (R)-Pantoate. (R)-Pantoate + NADP+ <=> 2-Dehydropantoate + NADPH + H+ (R02472, EC 1.1.1.169). Catalysed by 2-dehydropantoate 2-reductase: N0B40_07860.
Step 4: New starting compound: L-Aspartate <=> beta-Alanine. L-Aspartate <=> beta-Alanine + CO2 (R00489, EC 4.1.1.11). Catalysed by aspartate 1-decarboxylase: N0B40_00110.
Step 5: (R)-Pantoate + beta-Alanine <=> Pantothenate. ATP + (R)-Pantoate + beta-Alanine <=> AMP + Diphosphate + Pantothenate (R02473, EC 6.3.2.1). Catalysed by pantoate--beta-alanine ligase: panC (N0B40_11435).

Reaction sequence 10
Step 1: 3-Methyl-2-oxobutanoic acid + Acetyl-CoA <=> alpha-Isopropylmalate. alpha-Isopropylmalate + CoA <=> Acetyl-CoA + 3-Methyl-2-oxobutanoic acid + H2O (R01213, EC 2.3.3.13). Catalysed by 2-isopropylmalate synthase: N0B40_06520.
Step 2: alpha-Isopropylmalate <=> (2R,3S)-3-Isopropylmalate. alpha-Isopropylmalate <=> 2-Isopropylmaleate + H2O (R03968, EC 4.2.1.33). Catalysed by 3-isopropylmalate/(R)-2-methylmalate dehydratase large subunit: leuC (N0B40_06515); 3-isopropylmalate/(R)-2-methylmalate dehydratase small subunit: leuD (N0B40_06510). Then: (2R,3S)-3-Isopropylmalate <=> 2-Isopropylmaleate + H2O (R04001, EC 4.2.1.33). Catalysed by 3-isopropylmalate/(R)-2-methylmalate dehydratase large subunit: leuC; 3-isopropylmalate/(R)-2-methylmalate dehydratase small subunit: leuD.
Step 3: (2R,3S)-3-Isopropylmalate => 4-Methyl-2-oxopentanoate. (2R,3S)-3-Isopropylmalate + NAD+ <=> (2S)-2-Isopropyl-3-oxosuccinate + NADH + H+ (R04426, EC 1.1.1.85). Catalysed by 3-isopropylmalate dehydrogenase: leuB (N0B40_06505). Then: 4-Methyl-2-oxopentanoate + CO2 <=> (2S)-2-Isopropyl-3-oxosuccinate (R01652). Non-enzymatic.

Reaction sequence 11
Step 1: D-Glucose 1-phosphate <=> dTDP-glucose. dTTP + D-Glucose 1-phosphate <=> Diphosphate + dTDP-glucose (R02328, EC 2.7.7.24). Catalysed by glucose-1-phosphate thymidylyltransferase: N0B40_12960, rfbA (N0B40_13940).
Step 2: dTDP-glucose <=> dTDP-4-oxo-6-deoxy-D-glucose. dTDP-glucose <=> dTDP-4-oxo-6-deoxy-D-glucose + H2O (R06513, EC 4.2.1.46). Catalysed by dTDP-glucose 4,6-dehydratase: rfbB (N0B40_13935).
Step 3: dTDP-4-oxo-6-deoxy-D-glucose <=> dTDP-4-dehydro-beta-L-rhamnose (R06514, EC 5.1.3.13). Catalysed by dTDP-4-dehydrorhamnose 3,5-epimerase: rfbC (N0B40_00680).
Step 4: dTDP-4-dehydro-beta-L-rhamnose <=> dTDP-L-rhamnose. dTDP-L-rhamnose + NADP+ <=> dTDP-4-dehydro-beta-L-rhamnose + NADPH + H+ (R02777, EC 1.1.1.133). Catalysed by dTDP-4-dehydrorhamnose reductase: rfbD (N0B40_17665).

Reaction sequence 12
Step 1: Dimethylallyl diphosphate + Isopentenyl diphosphate <=> Geranyl diphosphate. Dimethylallyl diphosphate + Isopentenyl diphosphate <=> Diphosphate + Geranyl diphosphate (R01658, EC 2.5.1.1). Catalysed by geranylgeranyl diphosphate synthase, type II: N0B40_01820.
Step 2: Geranyl diphosphate + Isopentenyl diphosphate <=> trans,trans-Farnesyl diphosphate. Geranyl diphosphate + Isopentenyl diphosphate <=> Diphosphate + trans,trans-Farnesyl diphosphate (R02003, EC 2.5.1.10). Catalysed by geranylgeranyl diphosphate synthase, type II: N0B40_01820.
Step 3: trans,trans-Farnesyl diphosphate + Isopentenyl diphosphate <=> Geranylgeranyl diphosphate. trans,trans-Farnesyl diphosphate + Isopentenyl diphosphate <=> Diphosphate + Geranylgeranyl diphosphate (R02061, EC 2.5.1.29). Catalysed by geranylgeranyl diphosphate synthase, type II: N0B40_01820.

Reaction sequence 13
Step 1: L-Serine <=> O-Acetyl-L-serine. L-Serine + Acetyl-CoA <=> O-Acetyl-L-serine + CoA (R00586, EC 2.3.1.30). Catalysed by serine O-acetyltransferase: N0B40_14140, N0B40_15460.
Step 2: O-Acetyl-L-serine + Hydrogen sulfide <=> L-Cysteine. O-Acetyl-L-serine + Hydrogen sulfide <=> L-Cysteine + Acetate (R00897, EC 2.5.1.47). Catalysed by cysteine synthase: cysK (N0B40_15455).

Reaction sequence 14 (genes listed for only part of it)
Step 1: GTP <=> 2,5-Diamino-6-(5-phospho-D-ribosylamino)pyrimidin-4(3H)-one. GTP + 4 H2O <=> Formate + 2,5-Diamino-6-(5-phospho-D-ribosylamino)pyrimidin-4(3H)-one + 2 Orthophosphate (R00425, EC 3.5.4.25). Catalysed by GTP cyclohydrolase II: ribA (N0B40_12990); 3,4-dihydroxy 2-butanone 4-phosphate synthase / GTP cyclohydrolase II: ribB (N0B40_19670).
Step 2: 2,5-Diamino-6-(5-phospho-D-ribosylamino)pyrimidin-4(3H)-one <=> 5-Amino-6-(5'-phosphoribosylamino)uracil. 2,5-Diamino-6-(5-phospho-D-ribosylamino)pyrimidin-4(3H)-one + H2O <=> 5-Amino-6-(5'-phosphoribosylamino)uracil + Ammonia (R03459, EC 3.5.4.26). Catalysed by diaminohydroxyphosphoribosylaminopyrimidine deaminase / 5-amino-6-(5-phosphoribosylamino)uracil reductase: ribD (N0B40_12080).
Step 3: 5-Amino-6-(5'-phosphoribosylamino)uracil <=> 5-Amino-6-(5'-phospho-D-ribitylamino)uracil. 5-Amino-6-(5'-phospho-D-ribitylamino)uracil + NADP+ <=> 5-Amino-6-(5'-phosphoribosylamino)uracil + NADPH + H+ (R03458, EC 1.1.1.193). Catalysed by diaminohydroxyphosphoribosylaminopyrimidine deaminase / 5-amino-6-(5-phosphoribosylamino)uracil reductase: ribD.
Step 4: 5-Amino-6-(5'-phospho-D-ribitylamino)uracil <=> 5-Amino-6-(1-D-ribitylamino)uracil. Reaction R07280. No gene is listed for this step.
Step 5: New starting compound: D-Ribulose 5-phosphate <=> L-3,4-Dihydroxybutan-2-one 4-phosphate. D-Ribulose 5-phosphate <=> L-3,4-Dihydroxybutan-2-one 4-phosphate + Formate (R07281, EC 4.1.99.12). Catalysed by 3,4-dihydroxy 2-butanone 4-phosphate synthase: ribB (N0B40_18900); 3,4-dihydroxy 2-butanone 4-phosphate synthase / GTP cyclohydrolase II: ribB.
Step 6: 5-Amino-6-(1-D-ribitylamino)uracil + L-3,4-Dihydroxybutan-2-one 4-phosphate <=> 6,7-Dimethyl-8-(D-ribityl)lumazine. 5-Amino-6-(1-D-ribitylamino)uracil + L-3,4-Dihydroxybutan-2-one 4-phosphate <=> 6,7-Dimethyl-8-(D-ribityl)lumazine + 2 H2O + Orthophosphate (R04457, EC 2.5.1.78). Catalysed by 6,7-dimethyl-8-ribityllumazine synthase: ribH (N0B40_14970).
Step 7: 6,7-Dimethyl-8-(D-ribityl)lumazine <=> Riboflavin. 2 6,7-Dimethyl-8-(D-ribityl)lumazine <=> Riboflavin + 5-Amino-6-(1-D-ribitylamino)uracil (R00066, EC 2.5.1.9). Catalysed by riboflavin synthase: N0B40_18080.
Step 8: Riboflavin <=> FMN. ATP + Riboflavin <=> ADP + FMN (R00549, EC 2.7.1.26). Catalysed by riboflavin kinase / FMN adenylyltransferase: N0B40_05480.
Step 9: FMN <=> FAD. ATP + FMN <=> Diphosphate + FAD (R00161, EC 2.7.7.2). Catalysed by riboflavin kinase / FMN adenylyltransferase: N0B40_05480.

Reaction sequence 15 (genes listed for only part of it)
Step 1: Chorismate <=> Isochorismate (R01717, EC 5.4.4.2). Catalysed by isochorismate synthase: N0B40_01660.
Step 2: Isochorismate <=> 2-Succinyl-5-enolpyruvyl-6-hydroxy-3-cyclohexene-1-carboxylate. Isochorismate + 2-Oxoglutarate <=> 2-Succinyl-5-enolpyruvyl-6-hydroxy-3-cyclohexene-1-carboxylate + CO2 (R08165, EC 2.2.1.9). Catalysed by 2-succinyl-5-enolpyruvyl-6-hydroxy-3-cyclohexene-1-carboxylate synthase: menD (N0B40_16510).
Step 3: 2-Succinyl-5-enolpyruvyl-6-hydroxy-3-cyclohexene-1-carboxylate <=> (1R,6R)-6-Hydroxy-2-succinylcyclohexa-2,4-diene-1-carboxylate. Reaction R08166. No gene is listed for this step.
Step 4: (1R,6R)-6-Hydroxy-2-succinylcyclohexa-2,4-diene-1-carboxylate <=> 2-Succinylbenzoate. 2-Succinylbenzoate + H2O <=> (1R,6R)-6-Hydroxy-2-succinylcyclohexa-2,4-diene-1-carboxylate (R04031, EC 4.2.1.113). Catalysed by o-succinylbenzoate synthase: N0B40_01535.
Step 5: 2-Succinylbenzoate <=> 2-Succinylbenzoyl-CoA. ATP + 2-Succinylbenzoate + CoA <=> AMP + Diphosphate + 2-Succinylbenzoyl-CoA (R04030, EC 6.2.1.26). Catalysed by o-succinylbenzoate---CoA ligase: N0B40_19240.
Step 6: 2-Succinylbenzoyl-CoA <=> 1,4-Dihydroxy-2-naphthoyl-CoA. 2-Succinylbenzoyl-CoA <=> 1,4-Dihydroxy-2-naphthoyl-CoA + H2O (R07263, EC 4.1.3.36). Catalysed by naphthoate synthase: N0B40_05390.
Step 7: 1,4-Dihydroxy-2-naphthoyl-CoA <=> 1,4-Dihydroxy-2-naphthoate. 1,4-Dihydroxy-2-naphthoyl-CoA + H2O <=> 1,4-Dihydroxy-2-naphthoate + CoA (R07262, EC 3.1.2.28). Catalysed by 1,4-dihydroxy-2-naphthoyl-CoA hydrolase: N0B40_01665.
Step 8: 1,4-Dihydroxy-2-naphthoate + all-trans-Polyprenyl diphosphate <=> Demethylmenaquinol. all-trans-Polyprenyl diphosphate + 1,4-Dihydroxy-2-naphthoate <=> Demethylmenaquinol + Diphosphate + CO2 (R10757, EC 2.5.1.74). Catalysed by 1,4-dihydroxy-2-naphthoate polyprenyltransferase: menA (N0B40_05395).
Step 9: Demethylmenaquinol <=> Menaquinol. Demethylmenaquinol + S-Adenosyl-L-methionine <=> Menaquinol + S-Adenosyl-L-homocysteine (R09736, EC 2.1.1.163). Catalysed by demethylmenaquinone methyltransferase / 2-methoxy-6-polyprenyl-1,4-benzoquinol methylase: ubiE (N0B40_08685).

Reaction sequence 16 (genes listed for only part of it)
Step 1: L-Aspartate <=> 4-Phospho-L-aspartate. Reaction R00480 (N0B40_01525, N0B40_13120, thrA), as in step 1 of reaction sequence 7.
Step 2: 4-Phospho-L-aspartate <=> L-Aspartate 4-semialdehyde. Reaction R02291 (N0B40_14290), as in step 2 of reaction sequence 7.
Step 3: L-Aspartate 4-semialdehyde <=> (2S,4S)-4-Hydroxy-2,3,4,5-tetrahydrodipicolinate. L-Aspartate 4-semialdehyde + Pyruvate <=> (2S,4S)-4-Hydroxy-2,3,4,5-tetrahydrodipicolinate + H2O (R10147, EC 4.3.3.7). Catalysed by 4-hydroxy-tetrahydrodipicolinate synthase: dapA (N0B40_11565).
Step 4: (2S,4S)-4-Hydroxy-2,3,4,5-tetrahydrodipicolinate <=> 2,3,4,5-Tetrahydrodipicolinate. 2,3,4,5-Tetrahydrodipicolinate + NAD+ + H2O <=> (2S,4S)-4-Hydroxy-2,3,4,5-tetrahydrodipicolinate + NADH + H+ (R04198, EC 1.17.1.8). Catalysed by 4-hydroxy-tetrahydrodipicolinate reductase: dapB (N0B40_10325). Alternatively: 2,3,4,5-Tetrahydrodipicolinate + NADP+ + H2O <=> (2S,4S)-4-Hydroxy-2,3,4,5-tetrahydrodipicolinate + NADPH + H+ (R04199, EC 1.17.1.8). Catalysed by 4-hydroxy-tetrahydrodipicolinate reductase: dapB.
Step 5: 2,3,4,5-Tetrahydrodipicolinate <=> LL-2,6-Diaminoheptanedioate. Reaction R07613. No gene is listed for this step.
Step 6: LL-2,6-Diaminoheptanedioate <=> meso-2,6-Diaminoheptanedioate (R02735, EC 5.1.1.7). Catalysed by diaminopimelate epimerase: dapF (N0B40_08270).
Step 7: meso-2,6-Diaminoheptanedioate <=> L-Lysine. meso-2,6-Diaminoheptanedioate <=> L-Lysine + CO2 (R00451, EC 4.1.1.20). Catalysed by diaminopimelate decarboxylase: lysA (N0B40_16760).

Reaction sequence 17 (genes listed for only part of it)
Step 1: Phosphoenolpyruvate + D-Erythrose 4-phosphate <=> 2-Dehydro-3-deoxy-D-arabino-heptonate 7-phosphate. Reaction R01826. No gene is listed for this step.
Step 2: 2-Dehydro-3-deoxy-D-arabino-heptonate 7-phosphate <=> 3-Dehydroquinate. 2-Dehydro-3-deoxy-D-arabino-heptonate 7-phosphate <=> 3-Dehydroquinate + Orthophosphate (R03083, EC 4.2.3.4). Catalysed by 3-dehydroquinate synthase: aroB (N0B40_06385).
Step 3: 3-Dehydroquinate <=> 3-Dehydroshikimate. 3-Dehydroquinate <=> 3-Dehydroshikimate + H2O (R03084, EC 4.2.1.10). Catalysed by 3-dehydroquinate dehydratase II: N0B40_13865.
Step 4: 3-Dehydroshikimate <=> Shikimate. Reaction R02413. No gene is listed for this step.
Step 5: Shikimate <=> Shikimate 3-phosphate. ATP + Shikimate <=> ADP + Shikimate 3-phosphate (R02412, EC 2.7.1.71). Catalysed by shikimate kinase: N0B40_11460.
Step 6: Shikimate 3-phosphate <=> 5-O-(1-Carboxyvinyl)-3-phosphoshikimate. Phosphoenolpyruvate + Shikimate 3-phosphate <=> Orthophosphate + 5-O-(1-Carboxyvinyl)-3-phosphoshikimate (R03460, EC 2.5.1.19). Catalysed by 3-phosphoshikimate 1-carboxyvinyltransferase: N0B40_17780.
Step 7: 5-O-(1-Carboxyvinyl)-3-phosphoshikimate <=> Chorismate. 5-O-(1-Carboxyvinyl)-3-phosphoshikimate <=> Chorismate + Orthophosphate (R01714, EC 4.2.3.5). Catalysed by chorismate synthase: aroC (N0B40_19475).

Reaction sequence 18 (genes listed for only part of it)
Step 1: Acetyl-CoA <=> Acetoacetyl-CoA. 2 Acetyl-CoA <=> CoA + Acetoacetyl-CoA (R00238, EC 2.3.1.16, 2.3.1.9). Catalysed by acetyl-CoA C-acetyltransferase: N0B40_05235, N0B40_14585; acetyl-CoA acyltransferase: N0B40_06850.
Step 2: Acetoacetyl-CoA + Acetyl-CoA <=> (S)-3-Hydroxy-3-methylglutaryl-CoA. (S)-3-Hydroxy-3-methylglutaryl-CoA + CoA <=> Acetyl-CoA + H2O + Acetoacetyl-CoA (R01978, EC 2.3.3.10). Catalysed by hydroxymethylglutaryl-CoA synthase: N0B40_01400.
Step 3: (S)-3-Hydroxy-3-methylglutaryl-CoA <=> (R)-Mevalonate. Reaction R02082. No gene is listed for this step.
Step 4: (R)-Mevalonate <=> (R)-5-Phosphomevalonate. ATP + (R)-Mevalonate <=> ADP + (R)-5-Phosphomevalonate (R02245, EC 2.7.1.36). Catalysed by mevalonate kinase: N0B40_05280.
Step 5: (R)-5-Phosphomevalonate <=> (R)-5-Diphosphomevalonate. Reaction R03245. No gene is listed for this step.
Step 6: (R)-5-Diphosphomevalonate <=> Isopentenyl diphosphate. ATP + (R)-5-Diphosphomevalonate <=> ADP + Orthophosphate + Isopentenyl diphosphate + CO2 (R01121, EC 4.1.1.33). Catalysed by diphosphomevalonate decarboxylase: N0B40_01795.
Step 7: Isopentenyl diphosphate <=> Dimethylallyl diphosphate (R01123, EC 5.3.3.2). Catalysed by isopentenyl-diphosphate Delta-isomerase: idi (N0B40_08605).

Reaction sequence 19 (genes listed for only part of it)
Step 1: Ammonia <=> L-Glutamine. ATP + L-Glutamate + Ammonia <=> ADP + Orthophosphate + L-Glutamine (R00253, EC 6.3.1.2). Catalysed by glutamine synthetase: N0B40_14785.
Step 2: L-Glutamine <=> Carbamoyl phosphate. 2 ATP + L-Glutamine + HCO3- + H2O <=> 2 ADP + Orthophosphate + L-Glutamate + Carbamoyl phosphate (R00575, EC 6.3.5.5). Catalysed by carbamoyl-phosphate synthase large subunit: carB (N0B40_08070); carbamoyl-phosphate synthase small subunit: N0B40_08080.
Step 3: Carbamoyl phosphate <=> L-Citrulline. Reaction R01398. No gene is listed for this step.
Step 4: L-Citrulline <=> N-(L-Arginino)succinate. ATP + L-Citrulline + L-Aspartate <=> AMP + Diphosphate + N-(L-Arginino)succinate (R01954, EC 6.3.4.5). Catalysed by argininosuccinate synthase: argG (N0B40_08125).
Step 5: N-(L-Arginino)succinate <=> L-Arginine. N-(L-Arginino)succinate <=> Fumarate + L-Arginine (R01086, EC 4.3.2.1). Catalysed by argininosuccinate lyase: argH (N0B40_08095).
Step 6: L-Arginine <=> CO2 + Ammonia. Reaction R13308. No gene is listed for this step.

Reaction sequence 20
Step 1: Chorismate <=> Prephenate (R01715, EC 5.4.99.5). Catalysed by chorismate mutase: N0B40_07490.
Step 2: Prephenate <=> Phenylpyruvate. Prephenate <=> Phenylpyruvate + H2O + CO2 (R01373, EC 4.2.1.51). Catalysed by prephenate dehydratase: pheA (N0B40_08535).
Step 3: Phenylpyruvate <=> L-Phenylalanine. L-Phenylalanine + 2-Oxoglutarate <=> Phenylpyruvate + L-Glutamate (R00694, EC 2.6.1.1, 2.6.1.9). Catalysed by aspartate aminotransferase: N0B40_05445, N0B40_07335, N0B40_19780; histidinol-phosphate aminotransferase: hisC.

Reaction sequence 21 (genes listed for only part of it)
Step 1: D-Glucose 1-phosphate <=> ADP-glucose. ATP + D-Glucose 1-phosphate <=> Diphosphate + ADP-glucose (R00948, EC 2.7.7.27). Catalysed by glucose-1-phosphate adenylyltransferase: N0B40_04950.
Step 2: ADP-glucose <=> Amylose. ADP-glucose + Amylose <=> ADP + Amylose (R02421, EC 2.4.1.21). Catalysed by starch synthase: N0B40_04940, N0B40_11430.
Step 3: Amylose <=> Starch (R02110, EC 2.4.1.18). Catalysed by 1,4-alpha-glucan branching enzyme: glgB (N0B40_04930).
Step 4: Starch <=> Maltodextrin. Reaction R11261. No gene is listed for this step.
Step 5: Maltodextrin <=> 1-alpha-D-[(1->4)-alpha-D-Glucosyl](n-1)-alpha-D-glucopyranoside. Reaction R01824. No gene is listed for this step.
Step 6: 1-alpha-D-[(1->4)-alpha-D-Glucosyl](n-1)-alpha-D-glucopyranoside <=> alpha,alpha-Trehalose. Reaction R11256. No gene is listed for this step.

Reaction sequence 22 (genes listed for only part of it)
Step 1: Lycopene <=> gamma-Carotene. Reaction R05341. No gene is listed for this step.
Step 2: gamma-Carotene <=> beta-Carotene. Reaction R03824. No gene is listed for this step.
Step 3: beta-Carotene <=> beta-Cryptoxanthin. beta-Carotene + 2 Reduced ferredoxin + H+ + Oxygen <=> beta-Cryptoxanthin + 2 Oxidized ferredoxin + H2O (R07558, EC 1.14.15.24). Catalysed by beta-carotene 3-hydroxylase: N0B40_03050.
Step 4: beta-Cryptoxanthin <=> Zeaxanthin. beta-Cryptoxanthin + 2 Reduced ferredoxin + H+ + Oxygen <=> Zeaxanthin + 2 Oxidized ferredoxin + H2O (R07559, EC 1.14.15.24). Catalysed by beta-carotene 3-hydroxylase: N0B40_03050.

Further reactions
3-Oxo-OPC8-CoA <=> OPC6-CoA. OPC6-CoA + Acetyl-CoA <=> CoA + 3-Oxo-OPC8-CoA (R07891, EC 2.3.1.16). Catalysed by acetyl-CoA acyltransferase: N0B40_06850.
3-Oxo-OPC6-CoA <=> OPC4-CoA. OPC4-CoA + Acetyl-CoA <=> CoA + 3-Oxo-OPC6-CoA (R07895, EC 2.3.1.16). Catalysed by acetyl-CoA acyltransferase: N0B40_06850.
3-Oxo-OPC4-CoA <=> (+)-7-Isojasmonic acid CoA. (+)-7-Isojasmonic acid CoA + Acetyl-CoA <=> CoA + 3-Oxo-OPC4-CoA (R07899, EC 2.3.1.16). Catalysed by acetyl-CoA acyltransferase: N0B40_06850.
(S)-3-Hydroxy-3-methylglutaryl-CoA <=> (R)-Mevalonate. (R)-Mevalonate + CoA + 2 NAD+ <=> (S)-3-Hydroxy-3-methylglutaryl-CoA + 2 NADH + 2 H+ (R02081, EC 1.1.1.88). Catalysed by hydroxymethylglutaryl-CoA reductase: N0B40_19335.
2-Phosphoglycolate <=> Glycolate. 2-Phosphoglycolate + H2O <=> Glycolate + Orthophosphate (R01334, EC 3.1.3.18). Catalysed by phosphoglycolate phosphatase: N0B40_04410.
Hydrogen peroxide <=> Oxygen. 2 Hydrogen peroxide <=> Oxygen + 2 H2O (R00009, EC 1.11.1.6). Catalysed by catalase: N0B40_06310, N0B40_17360.
Glycine <=> L-Serine. 5,10-Methylenetetrahydrofolate + Glycine + H2O <=> Tetrahydrofolate + L-Serine (R00945, EC 2.1.2.1). Catalysed by glycine hydroxymethyltransferase: N0B40_00545.
Hydroxypyruvate <=> D-Glycerate. D-Glycerate + NAD+ <=> Hydroxypyruvate + NADH + H+ (R01388, EC 1.1.1.26). Catalysed by glyoxylate reductase: N0B40_03635.
Glycine <=> Ammonia. Glycine + Tetrahydrofolate + NAD+ <=> 5,10-Methylenetetrahydrofolate + Ammonia + CO2 + NADH + H+ (R01221, EC 1.4.1.27). Catalysed by glycine cleavage system P protein (glycine dehydrogenase): gcvP (N0B40_03910); dihydrolipoyl dehydrogenase: lpdA (N0B40_02705), lpdA (N0B40_04715); glycine cleavage system T protein (aminomethyltransferase): gcvT (N0B40_08615); glycine cleavage system H protein: gcvH (N0B40_12555).
2-Methoxy-6-all-trans-polyprenyl-1,4-benzoquinol <=> 5-Methoxy-2-methyl-3-(all-trans-polyprenyl)benzene-1,4-diol. S-Adenosyl-L-methionine + 2-Methoxy-6-all-trans-polyprenyl-1,4-benzoquinol <=> S-Adenosyl-L-homocysteine + 5-Methoxy-2-methyl-3-(all-trans-polyprenyl)benzene-1,4-diol (R09737, EC 2.1.1.201). Catalysed by demethylmenaquinone methyltransferase / 2-methoxy-6-polyprenyl-1,4-benzoquinol methylase: ubiE.
3,4-Dihydroxy-L-phenylalanine <=> 4,5-seco-Dopa. 3,4-Dihydroxy-L-phenylalanine + Oxygen <=> 4,5-seco-Dopa (R08836, EC 1.13.11.-). Catalysed by 4,5-DOPA dioxygenase extradiol: ygiD (N0B40_12405).
D-Mannose 6-phosphate <=> D-Mannose 1-phosphate (R01818, EC 5.4.2.8). Catalysed by phosphomannomutase: glmM (N0B40_16165).
D-Mannose 1-phosphate <=> GDP-mannose. GTP + D-Mannose 1-phosphate <=> Diphosphate + GDP-mannose (R00885, EC 2.7.7.13). Catalysed by mannose-1-phosphate guanylyltransferase: N0B40_15730.
L-Galactose <=> L-Galactono-1,4-lactone. L-Galactose + NAD+ <=> L-Galactono-1,4-lactone + NADH + H+ (R07675, EC 1.1.1.122). Catalysed by D-threo-aldose 1-dehydrogenase: N0B40_05940.

The pathway described above: Biosynthesis of secondary metabolites - Chryseobacterium oranimense
KEGG pathway cora01110
Class: Pathway map
